Pathway: Metabolic pathways - Pseudomonas tussilaginis (part 3 of 4)
KEGG pathway ptus01100
Organism: Pseudomonas tussilaginis (Prokaryotes > Bacteria > other Gammaproteobacteria > Pseudomonas)
The steps and any description are KEGG's general ones. This genome's genes are matched to them by orthology.
Only part of this genome's gene assignments is listed here.

## Further reactions
Glycolate + Oxygen <=> Glyoxylate + Hydrogen peroxide (R00475, EC 1.1.3.15). Catalysed by glycolate dehydrogenase FAD-linked subunit: glcD (QC631_014520).
Malonyl-[acp] methyl ester <=> 3-Ketoglutaryl-[acp] methyl ester. Malonyl-[acp] methyl ester + Malonyl-[acyl-carrier protein] <=> 3-Ketoglutaryl-[acp] methyl ester + CO2 + Acyl-carrier protein (R10115, EC 2.3.1.179, 2.3.1.41). Catalysed by 3-oxoacyl-[acyl-carrier-protein] synthase I: fabB; 3-oxoacyl-[acyl-carrier-protein] synthase II: fabF.
Glutaryl-[acp] methyl ester <=> 3-Ketopimeloyl-[acp] methyl ester. Glutaryl-[acp] methyl ester + Malonyl-[acyl-carrier protein] <=> 3-Ketopimeloyl-[acp] methyl ester + CO2 + Acyl-carrier protein (R10119, EC 2.3.1.179, 2.3.1.41). Catalysed by 3-oxoacyl-[acyl-carrier-protein] synthase I: fabB; 3-oxoacyl-[acyl-carrier-protein] synthase II: fabF.
GTP <=> 2,5-Diamino-6-(5-phospho-D-ribosylamino)pyrimidin-4(3H)-one. GTP + 4 H2O <=> Formate + 2,5-Diamino-6-(5-phospho-D-ribosylamino)pyrimidin-4(3H)-one + 2 Orthophosphate (R00425, EC 3.5.4.25). Catalysed by GTP cyclohydrolase II: ribA (QC631_002205); 3,4-dihydroxy 2-butanone 4-phosphate synthase / GTP cyclohydrolase II: ribBA (QC631_002175).
2,5-Diamino-6-(5-phospho-D-ribosylamino)pyrimidin-4(3H)-one <=> 5-Amino-6-(5'-phosphoribosylamino)uracil. 2,5-Diamino-6-(5-phospho-D-ribosylamino)pyrimidin-4(3H)-one + H2O <=> 5-Amino-6-(5'-phosphoribosylamino)uracil + Ammonia (R03459, EC 3.5.4.26). Catalysed by diaminohydroxyphosphoribosylaminopyrimidine deaminase / 5-amino-6-(5-phosphoribosylamino)uracil reductase: ribD (QC631_002165).
5-Amino-6-(5'-phosphoribosylamino)uracil <=> 5-Amino-6-(5'-phospho-D-ribitylamino)uracil. 5-Amino-6-(5'-phospho-D-ribitylamino)uracil + NADP+ <=> 5-Amino-6-(5'-phosphoribosylamino)uracil + NADPH + H+ (R03458, EC 1.1.1.193). Catalysed by diaminohydroxyphosphoribosylaminopyrimidine deaminase / 5-amino-6-(5-phosphoribosylamino)uracil reductase: ribD.
D-Ribulose 5-phosphate <=> L-3,4-Dihydroxybutan-2-one 4-phosphate. D-Ribulose 5-phosphate <=> L-3,4-Dihydroxybutan-2-one 4-phosphate + Formate (R07281, EC 4.1.99.12). Catalysed by 3,4-dihydroxy 2-butanone 4-phosphate synthase / GTP cyclohydrolase II: ribBA.
Adenylyl-[sulfur-carrier protein] <=> Thiocarboxy-[sulfur-carrier protein]. [Enzyme]-S-sulfanylcysteine + Adenylyl-[sulfur-carrier protein] + Reduced acceptor <=> AMP + Thiocarboxy-[sulfur-carrier protein] + [Enzyme]-cysteine + Acceptor (R07461, EC 2.8.1.4). Catalysed by tRNA uracil 4-sulfurtransferase: thiI (QC631_023890).
Thiamin monophosphate <=> Thiamin diphosphate. ATP + Thiamin monophosphate <=> ADP + Thiamin diphosphate (R00617, EC 2.7.4.16). Catalysed by thiamine-monophosphate kinase: thiL (QC631_002190).
4-Hydroxy-3-polyprenylbenzoate <=> 2-Polyprenylphenol. 2-Polyprenylphenol + CO2 <=> 4-Hydroxy-3-polyprenylbenzoate (R04985, EC 4.1.1.98). Catalysed by flavin prenyltransferase: ubiX.
2-Polyprenyl-6-hydroxyphenol <=> 2-Polyprenyl-6-methoxyphenol. 2-Polyprenyl-6-hydroxyphenol + S-Adenosyl-L-methionine <=> 2-Polyprenyl-6-methoxyphenol + S-Adenosyl-L-homocysteine (R08769, EC 2.1.1.222). Catalysed by 2-polyprenyl-6-hydroxyphenyl methylase / 3-demethylubiquinone-9 3-methyltransferase: ubiG (QC631_006120).
2-Polyprenyl-6-methoxyphenol <=> 2-Methoxy-6-all-trans-polyprenyl-1,4-benzoquinol. 2-Polyprenyl-6-methoxyphenol + Oxygen <=> 2-Methoxy-6-all-trans-polyprenyl-1,4-benzoquinol + H2O (R12658, EC 1.14.13.-). Catalysed by 2-octaprenyl-6-methoxyphenol hydroxylase: ubiH (QC631_024460).
3-Demethylubiquinol <=> Ubiquinol. S-Adenosyl-L-methionine + 3-Demethylubiquinol <=> S-Adenosyl-L-homocysteine + Ubiquinol (R12657, EC 2.1.1.64). Catalysed by 2-polyprenyl-6-hydroxyphenyl methylase / 3-demethylubiquinone-9 3-methyltransferase: ubiG.
L-Homoserine <=> O-Phospho-L-homoserine. ATP + L-Homoserine <=> ADP + O-Phospho-L-homoserine (R01771, EC 2.7.1.39). Catalysed by phosphoserine / homoserine phosphotransferase: thrH.
L-Homocysteine <=> L-Methionine. 5-Methyltetrahydropteroyltri-L-glutamate + L-Homocysteine <=> Tetrahydropteroyltri-L-glutamate + L-Methionine (R04405, EC 2.1.1.14). Catalysed by 5-methyltetrahydropteroyltriglutamate--homocysteine methyltransferase: metE (QC631_015100).
Cob(II)yrinate a,c diamide <=> Adenosyl cobyrinate a,c diamide. 2 ATP + 2 Cob(II)yrinate a,c diamide + [Reduced NADPH---hemoprotein reductase] <=> 2 Triphosphate + 2 Adenosyl cobyrinate a,c diamide + [Oxidized NADPH---hemoprotein reductase] (R12184, EC 2.5.1.17). Catalysed by cob(I)alamin adenosyltransferase: cobO (QC631_005625).
Adenosyl cobinamide <=> Adenosyl cobinamide phosphate. Adenosyl cobinamide + ATP <=> Adenosyl cobinamide phosphate + ADP (R05221, EC 2.7.1.156). Catalysed by adenosylcobinamide kinase / adenosylcobinamide-phosphate guanylyltransferase: cobU (QC631_005655).
Adenosyl cobinamide <=> Adenosyl cobinamide phosphate. Adenosyl cobinamide + GTP <=> Adenosyl cobinamide phosphate + GDP (R06558, EC 2.7.1.156). Catalysed by adenosylcobinamide kinase / adenosylcobinamide-phosphate guanylyltransferase: cobU.
Adenosyl cobinamide phosphate <=> Adenosine-GDP-cobinamide. Adenosyl cobinamide phosphate + GTP <=> Adenosine-GDP-cobinamide + Diphosphate (R05222, EC 2.7.7.62). Catalysed by adenosylcobinamide kinase / adenosylcobinamide-phosphate guanylyltransferase: cobU.
5-Carboxy-2-pentenoyl-CoA <=> (3S)-3-Hydroxyadipyl-CoA. 5-Carboxy-2-pentenoyl-CoA + H2O <=> (3S)-3-Hydroxyadipyl-CoA (R06942, EC 4.2.1.17). Catalysed by 3-hydroxyacyl-CoA dehydrogenase / enoyl-CoA hydratase / 3-hydroxybutyryl-CoA epimerase / enoyl-CoA isomerase: fadB.
(3S)-3-Hydroxyadipyl-CoA <=> 3-Oxoadipyl-CoA. (3S)-3-Hydroxyadipyl-CoA + NAD+ <=> 3-Oxoadipyl-CoA + NADH + H+ (R06941, EC 1.1.1.35). Catalysed by 3-hydroxyacyl-CoA dehydrogenase / enoyl-CoA hydratase / 3-hydroxybutyryl-CoA epimerase / enoyl-CoA isomerase: fadB.
3-Oxoadipyl-CoA <=> Succinyl-CoA. Succinyl-CoA + Acetyl-CoA <=> CoA + 3-Oxoadipyl-CoA (R00829, EC 2.3.1.16). Catalysed by acetyl-CoA acyltransferase: fadA.
Glycine <=> Iminoglycine. Glycine + Oxygen <=> Iminoglycine + Hydrogen peroxide (R07463, EC 1.4.3.19). Catalysed by glycine oxidase: thiO (QC631_003195).
4-Methyl-2-oxopentanoate + Thiamin diphosphate <=> 3-Methyl-1-hydroxybutyl-ThPP + CO2 (R07601, EC 1.2.4.4). Catalysed by 2-oxoisovalerate dehydrogenase E1 component subunit alpha: QC631_017995.
3-Methyl-1-hydroxybutyl-ThPP + Enzyme N6-(lipoyl)lysine <=> [Dihydrolipoyllysine-residue (2-methylpropanoyl)transferase] S-(3-methylbutanoyl)dihydrolipoyllysine + Thiamin diphosphate (R07602, EC 1.2.4.4). Catalysed by 2-oxoisovalerate dehydrogenase E1 component subunit alpha: QC631_017995.
Enzyme N6-(dihydrolipoyl)lysine <=> Enzyme N6-(lipoyl)lysine. Enzyme N6-(dihydrolipoyl)lysine + NAD+ <=> Enzyme N6-(lipoyl)lysine + NADH + H+ (R07618, EC 1.8.1.4). Catalysed by dihydrolipoyl dehydrogenase: lpdA.
1-Deoxy-D-xylulose 5-phosphate <=> 2-C-Methyl-D-erythritol 4-phosphate. 2-C-Methyl-D-erythritol 4-phosphate + NADP+ <=> 1-Deoxy-D-xylulose 5-phosphate + NADPH + H+ (R05688, EC 1.1.1.267). Catalysed by 1-deoxy-D-xylulose-5-phosphate reductoisomerase: ispC (QC631_019510).
2-C-Methyl-D-erythritol 2,4-cyclodiphosphate <=> 1-Hydroxy-2-methyl-2-butenyl 4-diphosphate. 2-C-Methyl-D-erythritol 2,4-cyclodiphosphate + 2 Reduced ferredoxin <=> 1-Hydroxy-2-methyl-2-butenyl 4-diphosphate + H2O + 2 Oxidized ferredoxin (R08689, EC 1.17.7.1). Catalysed by (E)-4-hydroxy-3-methylbut-2-enyl-diphosphate synthase: ispG (QC631_020700).
2-C-Methyl-D-erythritol 2,4-cyclodiphosphate <=> 1-Hydroxy-2-methyl-2-butenyl 4-diphosphate. 1-Hydroxy-2-methyl-2-butenyl 4-diphosphate + H2O + Oxidized flavodoxin <=> 2-C-Methyl-D-erythritol 2,4-cyclodiphosphate + Reduced flavodoxin (R10859, EC 1.17.7.3). Catalysed by (E)-4-hydroxy-3-methylbut-2-enyl-diphosphate synthase: ispG.
N-Acetyl-L-citrulline <=> L-Citrulline. N-Acetyl-L-citrulline + H2O <=> Acetate + L-Citrulline (R09107, EC 3.5.1.16). Catalysed by acetylornithine deacetylase: argE.
N-(L-Arginino)succinate <=> L-Arginine + Fumarate. N-(L-Arginino)succinate <=> Fumarate + L-Arginine (R01086, EC 4.3.2.1). Catalysed by argininosuccinate lyase: argH (QC631_024665).
Anthraniloyl-CoA <=> 2-Methylquinolin-4-ol. Anthraniloyl-CoA + 2 Malonyl-CoA <=> 2-Methylquinolin-4-ol + 3 CO2 + 3 CoA (R12049, EC 2.3.1.-). Catalysed by acyl carrier protein: acpP (QC631_006825).
Indoleglycerol phosphate <=> Indole. Indoleglycerol phosphate <=> Indole + D-Glyceraldehyde 3-phosphate (R02340, EC 4.2.1.20). Catalysed by tryptophan synthase alpha chain: trpA (QC631_025785).
3-Methyl-2-oxobutanoic acid <=> 2-Dehydropantoate. 5,10-Methylenetetrahydrofolate + 3-Methyl-2-oxobutanoic acid + H2O <=> Tetrahydrofolate + 2-Dehydropantoate (R01226, EC 2.1.2.11). Catalysed by 3-methyl-2-oxobutanoate hydroxymethyltransferase: panB (QC631_002965).
Pantetheine 4'-phosphate <=> Dephospho-CoA. ATP + Pantetheine 4'-phosphate <=> Diphosphate + Dephospho-CoA (R03035, EC 2.7.7.3). Catalysed by pantetheine-phosphate adenylyltransferase: coaD (QC631_024285).
2-Dehydro-3-deoxy-D-arabino-heptonate 7-phosphate <=> 3-Dehydroquinate. 2-Dehydro-3-deoxy-D-arabino-heptonate 7-phosphate <=> 3-Dehydroquinate + Orthophosphate (R03083, EC 4.2.3.4). Catalysed by 3-dehydroquinate synthase: aroB (QC631_024065).
3-Dehydroquinate <=> 3-Dehydroshikimate. 3-Dehydroquinate <=> 3-Dehydroshikimate + H2O (R03084, EC 4.2.1.10). Catalysed by 3-dehydroquinate dehydratase II: aroQ (QC631_022685).
Shikimate <=> Shikimate 3-phosphate. ATP + Shikimate <=> ADP + Shikimate 3-phosphate (R02412, EC 2.7.1.71). Catalysed by shikimate kinase: aroK (QC631_024070).
Acetyl phosphate <=> Acetyl-CoA. Acetyl-CoA + Orthophosphate <=> CoA + Acetyl phosphate (R00230, EC 2.3.1.8). Catalysed by phosphate acetyltransferase: pta (QC631_021595).
5,10-Methylenetetrahydrofolate <=> 5-Methyltetrahydrofolate. 5-Methyltetrahydrofolate + NAD+ <=> 5,10-Methylenetetrahydrofolate + NADH + H+ (R07168, EC 1.5.1.54). Catalysed by methylenetetrahydrofolate reductase (NADH): metF (QC631_023535).
IMP <=> Inosine. IMP + H2O <=> Inosine + Orthophosphate (R01126, EC 3.1.3.5, 3.1.3.-). Catalysed by 5'/3'-nucleotidase: surE; GMP/IMP 5'-nucleotidase: yrfG.
AMP <=> Adenosine. AMP + H2O <=> Adenosine + Orthophosphate (R00183, EC 3.1.3.5). Catalysed by 5'/3'-nucleotidase: surE.
UDP-N-acetyl-alpha-D-glucosamine <=> UDP-2-acetamido-2,6-dideoxy-beta-L-arabino-hexos-4-ulose. UDP-N-acetyl-alpha-D-glucosamine <=> UDP-2-acetamido-2,6-dideoxy-beta-L-arabino-hexos-4-ulose + H2O (R09697, EC 4.2.1.115). Catalysed by UDP-N-acetylglucosamine 4,6-dehydratase: pseB (QC631_006200).
Uracil <=> 5,6-Dihydrouracil. 5,6-Dihydrouracil + NAD+ <=> Uracil + NADH + H+ (R00977, EC 1.3.1.1). Catalysed by dihydropyrimidine dehydrogenase (NAD+) subunit PreA: preA (QC631_010145).
Thymine <=> (R)-5,6-Dihydrothymine. (R)-5,6-Dihydrothymine + NAD+ <=> Thymine + NADH + H+ (R11026, EC 1.3.1.1). Catalysed by dihydropyrimidine dehydrogenase (NAD+) subunit PreA: preA.
L-Glutamine <=> Carbamoyl phosphate. 2 ATP + L-Glutamine + HCO3- + H2O <=> 2 ADP + Orthophosphate + L-Glutamate + Carbamoyl phosphate (R00575, EC 6.3.5.5). Catalysed by carbamoyl-phosphate synthase large subunit: carB (QC631_002830); carbamoyl-phosphate synthase small subunit: carA (QC631_002825).
Carbamoyl phosphate <=> N-Carbamoyl-L-aspartate. Carbamoyl phosphate + L-Aspartate <=> Orthophosphate + N-Carbamoyl-L-aspartate (R01397, EC 2.1.3.2). Catalysed by aspartate carbamoyltransferase catalytic subunit: QC631_023640.
Orotate + 5-Phospho-alpha-D-ribose 1-diphosphate <=> Orotidine 5'-phosphate. Orotidine 5'-phosphate + Diphosphate <=> Orotate + 5-Phospho-alpha-D-ribose 1-diphosphate (R01870, EC 2.4.2.10). Catalysed by orotate phosphoribosyltransferase: pyrE (QC631_024975).
Orotidine 5'-phosphate <=> UMP. Orotidine 5'-phosphate <=> UMP + CO2 (R00965, EC 4.1.1.23). Catalysed by orotidine-5'-phosphate decarboxylase: pyrF (QC631_006290).
Isocitrate <=> Glyoxylate. Isocitrate <=> Succinate + Glyoxylate (R00479, EC 4.1.3.1). Catalysed by isocitrate/methylisocitrate lyase: aceA.
5-Hydroxyisourate <=> 5-Hydroxy-2-oxo-4-ureido-2,5-dihydro-1H-imidazole-5-carboxylate. 5-Hydroxyisourate + H2O <=> 5-Hydroxy-2-oxo-4-ureido-2,5-dihydro-1H-imidazole-5-carboxylate (R06601, EC 3.5.2.17). Catalysed by 5-hydroxyisourate hydrolase: uraH (QC631_017415).
5-Hydroxy-2-oxo-4-ureido-2,5-dihydro-1H-imidazole-5-carboxylate <=> (S)-Allantoin. 5-Hydroxy-2-oxo-4-ureido-2,5-dihydro-1H-imidazole-5-carboxylate <=> (S)-Allantoin + CO2 (R06604, EC 4.1.1.97). Catalysed by 2-oxo-4-hydroxy-4-carboxy-5-ureidoimidazoline decarboxylase: uraD (QC631_017425).
(S)-Allantoin <=> Allantoate. (S)-Allantoin + H2O <=> Allantoate (R02425, EC 3.5.2.5). Catalysed by allantoinase: puuE (QC631_017420).
ADP-glucose <=> Amylose. ADP-glucose + Amylose <=> ADP + Amylose (R02421, EC 2.4.1.21). Catalysed by starch synthase: glgA (QC631_008955).
7,8-Dihydroneopterin 3'-triphosphate <=> 6-Pyruvoyltetrahydropterin. 7,8-Dihydroneopterin 3'-triphosphate <=> 6-Pyruvoyltetrahydropterin + Triphosphate (R04286, EC 4.2.3.12). Catalysed by 6-pyruvoyltetrahydropterin/6-carboxytetrahydropterin synthase: queD.
L-Serine <=> O-Acetyl-L-serine. L-Serine + Acetyl-CoA <=> O-Acetyl-L-serine + CoA (R00586, EC 2.3.1.30). Catalysed by serine O-acetyltransferase: epsC (QC631_000575), cysE (QC631_020765).
Chorismate <=> Anthranilate. Chorismate + Ammonia <=> Anthranilate + Pyruvate + H2O (R00985, EC 4.1.3.27). Catalysed by anthranilate synthase component I: trpE (QC631_001665).
Chorismate <=> Anthranilate. Chorismate + L-Glutamine <=> Anthranilate + Pyruvate + L-Glutamate (R00986, EC 4.1.3.27). Catalysed by anthranilate synthase component I: trpE.
Indoleglycerol phosphate <=> L-Tryptophan. L-Serine + Indoleglycerol phosphate <=> L-Tryptophan + D-Glyceraldehyde 3-phosphate + H2O (R02722, EC 4.2.1.20). Catalysed by tryptophan synthase alpha chain: trpA.
L-Aspartate 4-semialdehyde <=> L-2,4-Diaminobutanoate. L-Glutamate + L-Aspartate 4-semialdehyde <=> 2-Oxoglutarate + L-2,4-Diaminobutanoate (R06977, EC 2.6.1.76). Catalysed by diaminobutyrate-2-oxoglutarate transaminase: QC631_017165.
(R)-Pantoate + beta-Alanine <=> Pantothenate. ATP + (R)-Pantoate + beta-Alanine <=> AMP + Diphosphate + Pantothenate (R02473, EC 6.3.2.1). Catalysed by pantoate--beta-alanine ligase: panC (QC631_002960).
Propanoyl-CoA <=> Propenoyl-CoA. Electron-transferring flavoprotein + Propanoyl-CoA <=> Reduced electron-transferring flavoprotein + Propenoyl-CoA (R04432, EC 1.3.8.1). Catalysed by butyryl-CoA dehydrogenase: QC631_016400.
2-Hydroxy-5-carboxymethylmuconate semialdehyde <=> 5-Carboxymethyl-2-hydroxymuconate. 2-Hydroxy-5-carboxymethylmuconate semialdehyde + NAD+ + H2O <=> 5-Carboxymethyl-2-hydroxymuconate + NADH + H+ (R04418, EC 1.2.1.60). Catalysed by 5-carboxymethyl-2-hydroxymuconic-semialdehyde dehydrogenase: hpaE (QC631_010905).
Acetoacetate <=> (R)-3-Hydroxybutanoate. (R)-3-Hydroxybutanoate + NAD+ <=> Acetoacetate + NADH + H+ (R01361, EC 1.1.1.30). Catalysed by 3-hydroxybutyrate dehydrogenase: hbdH (QC631_012800).
(8S)-3',8-Cyclo-7,8-dihydroguanosine 5'-triphosphate <=> Precursor Z. (8S)-3',8-Cyclo-7,8-dihydroguanosine 5'-triphosphate + H2O <=> Precursor Z + Diphosphate (R11372, EC 4.6.1.17). Catalysed by cyclic pyranopterin monophosphate synthase: moaC (QC631_003765).
Precursor Z <=> Molybdopterin. Precursor Z + 2 Thiocarboxy-[sulfur-carrier protein] <=> Molybdopterin + 2 Sulfur-carrier protein (R09395, EC 2.8.1.12). Catalysed by molybdopterin synthase catalytic subunit: moaE (QC631_003775).
Molybdopterin <=> Adenylated molybdopterin. ATP + Molybdopterin <=> Diphosphate + Adenylated molybdopterin (R09726, EC 2.7.7.75). Catalysed by molybdopterin adenylyltransferase: moaB (QC631_007490), moaB (QC631_014435).
8-Amino-7-(carboxyamino)nonanoate <=> Dethiobiotin. 8-Amino-7-(carboxyamino)nonanoate + ATP <=> Dethiobiotin + ADP + Orthophosphate (R12934, EC 6.3.3.3). Catalysed by dethiobiotin synthetase: bioD.
dTDP-glucose <=> dTDP-4-oxo-6-deoxy-D-glucose. dTDP-glucose <=> dTDP-4-oxo-6-deoxy-D-glucose + H2O (R06513, EC 4.2.1.46). Catalysed by dTDP-glucose 4,6-dehydratase: rfbB (QC631_000785).
1D-myo-Inositol 3-phosphate <=> myo-Inositol. 1D-myo-Inositol 3-phosphate + H2O <=> myo-Inositol + Orthophosphate (R01187, EC 3.1.3.25). Catalysed by myo-inositol-1(or 4)-monophosphatase: suhB (QC631_020775).
3-Deoxy-D-manno-octulosonate <=> CMP-3-deoxy-D-manno-octulosonate. CTP + 3-Deoxy-D-manno-octulosonate <=> Diphosphate + CMP-3-deoxy-D-manno-octulosonate (R03351, EC 2.7.7.38). Catalysed by 3-deoxy-manno-octulosonate cytidylyltransferase (CMP-KDO synthetase): kdsB (QC631_006760).
6-Phospho-D-gluconate <=> 2-Dehydro-3-deoxy-6-phospho-D-gluconate. 6-Phospho-D-gluconate <=> 2-Dehydro-3-deoxy-6-phospho-D-gluconate + H2O (R02036, EC 4.2.1.12). Catalysed by phosphogluconate dehydratase: edd (QC631_020130).
Sulfate <=> Adenylyl sulfate. ATP + Sulfate <=> Diphosphate + Adenylyl sulfate (R00529, EC 2.7.7.4). Catalysed by bifunctional enzyme CysN/CysC: cysN (QC631_003845); sulfate adenylyltransferase subunit 2: cysD (QC631_003840).
Adenylyl sulfate <=> 3'-Phosphoadenylyl sulfate. ATP + Adenylyl sulfate <=> ADP + 3'-Phosphoadenylyl sulfate (R00509, EC 2.7.1.25). Catalysed by bifunctional enzyme CysN/CysC: cysN.
(R)-2-Methylmalate <=> 2-Methylmaleate. (R)-2-Methylmalate <=> 2-Methylmaleate + H2O (R03896, EC 4.2.1.35). Catalysed by 3-isopropylmalate/(R)-2-methylmalate dehydratase small subunit: leuD (QC631_006975).
2-Methylmaleate <=> D-erythro-3-Methylmalate. 2-Methylmaleate + H2O <=> D-erythro-3-Methylmalate (R03898, EC 4.2.1.35). Catalysed by 3-isopropylmalate/(R)-2-methylmalate dehydratase small subunit: leuD.
D-erythro-3-Methylmalate <=> 2-Oxobutanoate. 2-Oxobutanoate + CO2 + NADH + H+ <=> D-erythro-3-Methylmalate + NAD+ (R00994, EC 1.1.1.85). Catalysed by 3-isopropylmalate dehydrogenase: leuB (QC631_006985).
sn-Glycerol 3-phosphate <=> 1-Acyl-sn-glycerol 3-phosphate. sn-Glycerol 3-phosphate + Acyl-CoA <=> 1-Acyl-sn-glycerol 3-phosphate + CoA (R00851, EC 2.3.1.15). Catalysed by glycerol-3-phosphate O-acyltransferase: plsB (QC631_019620).
(S)-1-Pyrroline-5-carboxylate <=> L-Proline. L-Proline + NAD+ <=> (S)-1-Pyrroline-5-carboxylate + NADH + H+ (R01248, EC 1.5.1.2). Catalysed by pyrroline-5-carboxylate reductase: proC.
D-glycero-alpha-D-manno-Heptose 1,7-bisphosphate <=> D-glycero-alpha-D-manno-Heptose 1-phosphate. D-glycero-alpha-D-manno-Heptose 1,7-bisphosphate + H2O <=> D-glycero-alpha-D-manno-Heptose 1-phosphate + Orthophosphate (R09771, EC 3.1.3.83). Catalysed by D-glycero-D-manno-heptose 1,7-bisphosphate phosphatase: gmhB.
3-(Methylthio)propanoate <=> 3-(Methylthio)propanoyl-CoA. ATP + 3-(Methylthio)propanoate + CoA <=> AMP + Diphosphate + 3-(Methylthio)propanoyl-CoA (R10820, EC 6.2.1.44). Catalysed by 3-(methylthio)propionyl---CoA ligase: QC631_016170.
Chorismate <=> Prephenate (R01715, EC 5.4.99.5). Catalysed by chorismate mutase / prephenate dehydratase: pheA (QC631_006145).
Prephenate <=> Phenylpyruvate. Prephenate <=> Phenylpyruvate + H2O + CO2 (R01373, EC 4.2.1.51). Catalysed by chorismate mutase / prephenate dehydratase: pheA.
Phenylpyruvate <=> L-Phenylalanine. L-Phenylalanine + 2-Oxoglutarate <=> Phenylpyruvate + L-Glutamate (R00694, EC 2.6.1.9). Catalysed by histidinol-phosphate aminotransferase: hisC.
alpha-Isopropylmalate <=> 2-Isopropylmaleate + H2O (R03968, EC 4.2.1.33). Catalysed by 3-isopropylmalate/(R)-2-methylmalate dehydratase small subunit: leuD.
(2R,3S)-3-Isopropylmalate <=> 2-Isopropylmaleate + H2O (R04001, EC 4.2.1.33). Catalysed by 3-isopropylmalate/(R)-2-methylmalate dehydratase small subunit: leuD.
(2R,3S)-3-Isopropylmalate <=> (2S)-2-Isopropyl-3-oxosuccinate. (2R,3S)-3-Isopropylmalate + NAD+ <=> (2S)-2-Isopropyl-3-oxosuccinate + NADH + H+ (R04426, EC 1.1.1.85). Catalysed by 3-isopropylmalate dehydrogenase: leuB.
Phosphatidylserine <=> Phosphatidylethanolamine. Phosphatidylserine <=> Phosphatidylethanolamine + CO2 (R02055, EC 4.1.1.65). Catalysed by phosphatidylserine decarboxylase: asd (QC631_023210).
L-Arogenate <=> L-Phenylalanine. L-Arogenate <=> L-Phenylalanine + H2O + CO2 (R00691, EC 4.2.1.51). Catalysed by chorismate mutase / prephenate dehydratase: pheA.
L-Ornithine <=> Putrescine. L-Ornithine <=> Putrescine + CO2 (R00670, EC 4.1.1.17). Catalysed by ornithine decarboxylase: QC631_020645.
Choline <=> Betaine aldehyde. Choline + Acceptor <=> Betaine aldehyde + Reduced acceptor (R01025, EC 1.1.99.1). Catalysed by choline dehydrogenase: betA (QC631_023975).
D-Glucose 1-phosphate <=> D-Glucose 6-phosphate (R08639, EC 5.4.2.2). Catalysed by phosphoglucomutase: pgm.
Hexadecanoic acid <=> Palmitoyl-CoA. ATP + Hexadecanoic acid + CoA <=> AMP + Palmitoyl-CoA + Diphosphate (R01280, EC 6.2.1.3). Catalysed by long-chain-fatty-acid---CoA ligase: fadD1 (QC631_018615), fadD2 (QC631_018620).
Ubiquinone + NADH + H+ => Ubiquinol + NAD+. Ubiquinone + NADH + H+ + 4 H+ <=> Ubiquinol + NAD+ + 4 H+ (R11945, EC 7.1.1.2). Catalysed by NADH-quinone oxidoreductase subunit E: nuoE (QC631_015885); NADH-quinone oxidoreductase subunit F: nuoF (QC631_015890); NADH-quinone oxidoreductase subunit H: nuoH (QC631_015900); NADH-quinone oxidoreductase subunit I: nuoI (QC631_015905); NADH-quinone oxidoreductase subunit J: nuoJ (QC631_015910); NADH-quinone oxidoreductase subunit K: nuoK (QC631_015915); NADH-quinone oxidoreductase subunit L: nuoL (QC631_015920); NADH-quinone oxidoreductase subunit M: nuoM (QC631_015925); NADH-quinone oxidoreductase subunit N: nuoN (QC631_015930).
D-Ribose 5-phosphate <=> 5-Phospho-alpha-D-ribose 1-diphosphate. ATP + D-Ribose 5-phosphate <=> AMP + 5-Phospho-alpha-D-ribose 1-diphosphate (R01049, EC 2.7.6.1). Catalysed by ribose-phosphate pyrophosphokinase: QC631_021880.
2-Oxoadipate <=> Glutaryl-CoA. 2-Oxoadipate + CoA + NAD+ <=> Glutaryl-CoA + CO2 + NADH + H+ (R01933, EC 1.2.1.-). Catalysed by dihydrolipoyl dehydrogenase: lpdA; 2-oxoglutarate dehydrogenase E2 component (dihydrolipoamide succinyltransferase): odhB (QC631_017050).
3-Dehydroshikimate <=> 3,4-Dihydroxybenzoate. 3-Dehydroshikimate <=> 3,4-Dihydroxybenzoate + H2O (R01627, EC 4.2.1.118). Catalysed by 3-dehydroshikimate dehydratase: quiC (QC631_022210).
Malonyl-[acyl-carrier protein] + Hexadecanoyl-[acp] <=> 3-Oxostearoyl-[acp]. Hexadecanoyl-[acp] + Malonyl-[acyl-carrier protein] <=> 3-Oxostearoyl-[acp] + Acyl-carrier protein + CO2 (R07762, EC 2.3.1.179, 2.3.1.41). Catalysed by 3-oxoacyl-[acyl-carrier-protein] synthase I: fabB; 3-oxoacyl-[acyl-carrier-protein] synthase II: fabF.
Pantetheine 4'-phosphate <=> Dephospho-CoA. Dephospho-CoA + H2O <=> Pantetheine 4'-phosphate + AMP (R03036, EC 3.6.1.9). Catalysed by nucleoside triphosphate diphosphatase: mazG (QC631_005555).
(S)-3-Hydroxybutanoyl-CoA <=> (R)-3-Hydroxybutanoyl-CoA (R03276, EC 5.1.2.3). Catalysed by 3-hydroxyacyl-CoA dehydrogenase / enoyl-CoA hydratase / 3-hydroxybutyryl-CoA epimerase / enoyl-CoA isomerase: fadB.
Propanoyl-CoA <=> Propanoyl phosphate. Propanoyl-CoA + Orthophosphate <=> Propanoyl phosphate + CoA (R00921, EC 2.3.1.8). Catalysed by phosphate acetyltransferase: pta.
Propanoyl-CoA <=> 2-Methylacetoacetyl-CoA. Propanoyl-CoA + Acetyl-CoA <=> CoA + 2-Methylacetoacetyl-CoA (R00927, EC 2.3.1.16). Catalysed by acetyl-CoA acyltransferase: fadA.
Fumarate <=> L-Aspartate. L-Aspartate <=> Fumarate + Ammonia (R00490, EC 4.3.1.1). Catalysed by aspartate ammonia-lyase: aspA (QC631_025210).
L-Glutamate <=> L-Glutamine. L-Glutamine + H2O <=> L-Glutamate + Ammonia (R00256, EC 6.3.5.5). Catalysed by carbamoyl-phosphate synthase large subunit: carB; carbamoyl-phosphate synthase small subunit: carA.
L-Glutamate <=> D-Glutamate (R00260, EC 5.1.1.3). Catalysed by glutamate racemase: murI (QC631_021835).
2-Oxoglutarate <=> L-Glutamate. 2 L-Glutamate + NADP+ <=> L-Glutamine + 2-Oxoglutarate + NADPH + H+ (R00114, EC 1.4.1.13). Catalysed by glutamate synthase (NADPH) large chain: gltB; glutamate synthase (NADPH) small chain: QC631_024050.
L-Glutamate <=> (S)-1-Pyrroline-5-carboxylate. (S)-1-Pyrroline-5-carboxylate + NAD+ + 2 H2O <=> L-Glutamate + NADH + H+ (R00707, EC 1.2.1.88). Catalysed by RHH-type transcriptional regulator, proline utilization regulon repressor / proline dehydrogenase / delta 1-pyrroline-5-carboxylate dehydrogenase: putA.
Glyoxylate <=> 2-Hydroxy-3-oxopropanoate. 2 Glyoxylate <=> 2-Hydroxy-3-oxopropanoate + CO2 (R00013, EC 4.1.1.47). Catalysed by tartronate-semialdehyde synthase: gcl (QC631_017470).
L-erythro-4-Hydroxyglutamate <=> L-1-Pyrroline-3-hydroxy-5-carboxylate. L-1-Pyrroline-3-hydroxy-5-carboxylate + NAD+ + 2 H2O <=> L-erythro-4-Hydroxyglutamate + NADH + H+ (R04444, EC 1.2.1.88). Catalysed by RHH-type transcriptional regulator, proline utilization regulon repressor / proline dehydrogenase / delta 1-pyrroline-5-carboxylate dehydrogenase: putA.
L-erythro-4-Hydroxyglutamate <=> L-1-Pyrroline-3-hydroxy-5-carboxylate. L-1-Pyrroline-3-hydroxy-5-carboxylate + NADP+ + 2 H2O <=> L-erythro-4-Hydroxyglutamate + NADPH + H+ (R04445, EC 1.2.1.88). Catalysed by RHH-type transcriptional regulator, proline utilization regulon repressor / proline dehydrogenase / delta 1-pyrroline-5-carboxylate dehydrogenase: putA.
L-erythro-4-Hydroxyglutamate <=> L-4-Hydroxyglutamate semialdehyde. L-erythro-4-Hydroxyglutamate + NADH + H+ <=> L-4-Hydroxyglutamate semialdehyde + NAD+ + H2O (R05051, EC 1.2.1.88). Catalysed by RHH-type transcriptional regulator, proline utilization regulon repressor / proline dehydrogenase / delta 1-pyrroline-5-carboxylate dehydrogenase: putA.
Glyoxylate <=> Glycolate. Glycolate + Acceptor <=> Glyoxylate + Reduced acceptor (R00476, EC 1.1.99.14). Catalysed by glycolate dehydrogenase FAD-linked subunit: glcD.
Pyridoxine <=> Pyridoxine phosphate. ATP + Pyridoxine <=> ADP + Pyridoxine phosphate (R01909, EC 2.7.1.35). Catalysed by pyridoxine kinase: pdxY (QC631_025320).
Hydroxypyruvate <=> 2-Hydroxy-3-oxopropanoate (R01394, EC 5.3.1.22). Catalysed by hydroxypyruvate isomerase: hyi (QC631_017475).
Pyruvate <=> (S)-Lactate. (S)-Lactate + 2 Ferricytochrome c <=> Pyruvate + 2 Ferrocytochrome c + 2 H+ (R00196, EC 1.1.2.3). Catalysed by L-lactate dehydrogenase (cytochrome): lldD (QC631_002755).
Acetaldehyde <=> Acetate. Acetaldehyde + NADP+ + H2O <=> Acetate + NADPH + H+ (R00711, EC 1.2.1.-). Catalysed by aldehyde dehydrogenase: QC631_002345.
Pyruvate <=> Acetyl-CoA. Pyruvate + CoA + NAD+ <=> Acetyl-CoA + CO2 + NADH + H+ (R00209, EC 1.2.1.104). Catalysed by pyruvate dehydrogenase E1 component: aceE (QC631_001260); dihydrolipoyl dehydrogenase: lpdA; pyruvate dehydrogenase E2 component (dihydrolipoyllysine-residue acetyltransferase): aceF (QC631_001255).
Phosphoenolpyruvate <=> Pyruvate. Nucleoside triphosphate + Pyruvate <=> NDP + Phosphoenolpyruvate (R02320, EC 2.7.1.40). Catalysed by pyruvate kinase: pyk.
Glyoxylate <=> Glycolate. Glycolate + NAD+ <=> Glyoxylate + NADH + H+ (R00717, EC 1.1.1.29). Catalysed by glycerate dehydrogenase: QC631_021700.
2-Oxoglutarate <=> Succinyl-CoA. 2-Oxoglutarate + CoA + NAD+ <=> Succinyl-CoA + CO2 + NADH + H+ (R08549, EC 1.2.1.105). Catalysed by dihydrolipoyl dehydrogenase: lpdA; 2-oxoglutarate dehydrogenase E2 component (dihydrolipoamide succinyltransferase): odhB.
Succinate semialdehyde <=> 2,4-Dihydroxyhept-2-enedioate. Succinate semialdehyde + Pyruvate <=> 2,4-Dihydroxyhept-2-enedioate (R01647, EC 4.1.2.52). Catalysed by 4-hydroxy-2-oxoheptanedioate aldolase: hpaI (QC631_010885).
2-Methylpropanoyl-CoA <=> 2-Methylprop-2-enoyl-CoA. 2-Methylpropanoyl-CoA + Acceptor <=> 2-Methylprop-2-enoyl-CoA + Reduced acceptor (R02661, EC 1.3.8.1). Catalysed by butyryl-CoA dehydrogenase: QC631_016400.
2-Methylprop-2-enoyl-CoA <=> (S)-3-Hydroxyisobutyryl-CoA. 2-Methylprop-2-enoyl-CoA + H2O <=> (S)-3-Hydroxyisobutyryl-CoA (R04224, EC 4.2.1.17). Catalysed by 3-hydroxyacyl-CoA dehydrogenase / enoyl-CoA hydratase / 3-hydroxybutyryl-CoA epimerase / enoyl-CoA isomerase: fadB.
(S)-3-Hydroxyisobutyrate <=> (S)-Methylmalonate semialdehyde. (S)-3-Hydroxyisobutyrate + NAD+ <=> (S)-Methylmalonate semialdehyde + NADH + H+ (R05066, EC 1.1.1.31). Catalysed by 3-hydroxyisobutyrate dehydrogenase: mmsB (QC631_022325).
D-Phenylalanine <=> Phenylpyruvate. D-Phenylalanine + H2O + Quinone <=> Phenylpyruvate + Ammonia + Hydroquinone (R01374, EC 1.4.5.1). Catalysed by D-amino-acid dehydrogenase: dadA (QC631_024875).
L-Phenylalanine <=> 2-Phenylacetamide. L-Phenylalanine + Oxygen <=> 2-Phenylacetamide + CO2 (R00698, EC 1.11.1.21). Catalysed by catalase-peroxidase: katG (QC631_008185).
Mandelonitrile <=> Prunasin. Prunasin + H2O <=> Mandelonitrile + D-Glucose (R02558, EC 3.2.1.21). Catalysed by beta-glucosidase: bglX (QC631_004555).
Prunasin <=> Amygdalin. Prunasin + D-Glucose <=> Amygdalin + H2O (R02985, EC 3.2.1.21). Catalysed by beta-glucosidase: bglX.
Quercetin <=> Isoquercitrin. Isoquercitrin + H2O <=> Quercetin + beta-D-Glucose (R13065, EC 3.2.1.21). Catalysed by beta-glucosidase: bglX.
4-Coumaryl alcohol <=> p-Hydroxyphenyl lignin (R04007, EC 1.11.1.21). Catalysed by catalase-peroxidase: katG.
Coniferyl alcohol <=> Guaiacyl lignin (R02596, EC 1.11.1.21). Catalysed by catalase-peroxidase: katG.
Sinapyl alcohol <=> Syringyl lignin (R03919, EC 1.11.1.21). Catalysed by catalase-peroxidase: katG.
Itaconate <=> Itaconyl-CoA. ATP + Itaconate + CoA <=> ADP + Orthophosphate + Itaconyl-CoA (R02404, EC 6.2.1.5). Catalysed by succinyl-CoA synthetase alpha subunit: sucD; succinyl-CoA synthetase beta subunit: sucC.
GTP <=> GMP. GTP + H2O <=> GMP + Diphosphate (R00426, EC 3.6.1.9). Catalysed by nucleoside triphosphate diphosphatase: mazG.
GTP <=> Guanosine 3'-diphosphate 5'-triphosphate. ATP + GTP <=> AMP + Guanosine 3'-diphosphate 5'-triphosphate (R00429, EC 2.7.6.5). Catalysed by GTP pyrophosphokinase: relA (QC631_005550); GTP diphosphokinase / guanosine-3',5'-bis(diphosphate) 3'-diphosphatase: spoT (QC631_025035).
Guanosine 3',5'-bis(diphosphate) <=> GDP. Guanosine 3',5'-bis(diphosphate) + H2O <=> GDP + Diphosphate (R00336, EC 3.1.7.2). Catalysed by GTP diphosphokinase / guanosine-3',5'-bis(diphosphate) 3'-diphosphatase: spoT.
GDP <=> GTP. GTP + Pyruvate <=> GDP + Phosphoenolpyruvate (R00430, EC 2.7.1.40). Catalysed by pyruvate kinase: pyk.
Guanine <=> GMP. GMP + Diphosphate <=> Guanine + 5-Phospho-alpha-D-ribose 1-diphosphate (R01229, EC 2.4.2.22). Catalysed by xanthine phosphoribosyltransferase: QC631_024845.
Xanthine <=> Xanthosine 5'-phosphate. Xanthosine 5'-phosphate + Diphosphate <=> Xanthine + 5-Phospho-alpha-D-ribose 1-diphosphate (R02142, EC 2.4.2.22). Catalysed by xanthine phosphoribosyltransferase: QC631_024845.
Xanthosine 5'-phosphate <=> Xanthosine. Xanthosine 5'-phosphate + H2O <=> Xanthosine + Orthophosphate (R02719, EC 3.1.3.5). Catalysed by 5'/3'-nucleotidase: surE.
Deoxyguanosine <=> dGMP. dGMP + H2O <=> Deoxyguanosine + Orthophosphate (R01968, EC 3.1.3.5). Catalysed by 5'/3'-nucleotidase: surE.
Tetrahydrofolate <=> 10-Formyltetrahydrofolate. 10-Formyltetrahydrofolate + H2O <=> Formate + Tetrahydrofolate (R00944, EC 3.5.1.10). Catalysed by formyltetrahydrofolate deformylase: purU (QC631_001190), purU (QC631_004350).
Tetrahydrofolate <=> 10-Formyltetrahydrofolate. L-Methionyl-tRNA + 10-Formyltetrahydrofolate <=> Tetrahydrofolate + N-Formylmethionyl-tRNA (R03940, EC 2.1.2.9). Catalysed by methionyl-tRNA formyltransferase: fmt (QC631_025725).
